KBase model GCF_001007935.1: Vitamin B6 metabolism
Organism: Nitrosomonas communis
6 reactions and 5 genes.
The model file names no subsystems; reactions are grouped by the subsystem or pathway that their identifiers have in BiGG, VMH, KEGG or MetaCyc, so a group may be only a fragment of its pathway.

1. pyridoxine 5'-phosphate synthase (rxn04070_c0), EC 2.6.99.2
   1-deoxy-D-xylulose5-phosphate + 3-Amino-2-oxopropyl phosphate => 2 H2O + Phosphate + H+ + Pyridoxine phosphate  (cytosol)
   Genes: AAW31_RS15575
   KEGG R05838

2. D-erythrose 4-phosphate:NAD+ oxidoreductase (rxn01331_c0), EC 1.2.1.72
   H2O + NAD + D-Erythrose4-phosphate => NADH + 2 H+ + 4-Phosphoerythronate  (cytosol)
   Genes: AAW31_RS12045
   KEGG R01825

3. NAD-dependent threonine 4-phosphate dehydrogenase (rxn03951_c0), EC 1.1.1.262
   NAD + 4-(Phosphonooxy)-threonine <=> NADH + H+ + 2-Amino-3-oxo-4-phosphonooxybutyrate  (cytosol)
   Genes: AAW31_RS13480
   KEGG R05681

4. O-Phospho-4-hydroxy-L-threonine phospho-lyase (adding water) (rxn03446_c0), EC 4.2.3.1
   H2O + 4-(Phosphonooxy)-threonine => Phosphate + 4-Hydroxy-L-threonine  (cytosol)
   Genes: AAW31_RS16415
   KEGG R05086

5. O-Phospho-4-hydroxy-L-threonine:2-oxoglutarate aminotransferase (rxn03445_c0), EC 2.6.1.52
   2-Oxoglutarate + 4-(Phosphonooxy)-threonine <=> L-Glutamate + 2-Oxo-3-hydroxy-4-phosphobutanoate  (cytosol)
   Genes: AAW31_RS16750
   KEGG R05085

6. Pyridoxal 5-phosphate synthase (rxn05144_c0)
   L-Glutamine + Glyceraldehyde3-phosphate + D-Ribulose5-phosphate => 3 H2O + Phosphate + Pyridoxal phosphate + L-Glutamate + H+  (cytosol)

Genes: AAW31_RS15575, AAW31_RS12045, AAW31_RS13480, AAW31_RS16415, AAW31_RS16750